Transport, extracellular in Amycolatopsis methanolica 239
Subsystem of KBase model GCF_000739085.1, a genome-scale metabolic model of Amycolatopsis methanolica 239. It holds 3 reactions and 4 genes.
The model file names no subsystems; reactions are grouped by the subsystem or pathway that their identifiers have in BiGG, VMH, KEGG or MetaCyc, so a group may be only a fragment of its pathway.

- Ca2+ [cytosol] + H+ [extracellular space] <-> Ca2+ [extracellular space] + H+ [cytosol]. calcium transport in/out via proton antiporter (EC 2.A.19.-.-), encoded by AMETH_RS30780.
- H+ [extracellular space] + L-Lactate [extracellular space] <-> H+ [cytosol] + L-Lactate [cytosol]. L-lactate reversible transport via proton symport, encoded by AMETH_RS25985 and AMETH_RS19320.
- H+ [extracellular space] + D-Mannose [extracellular space] <-> H+ [cytosol] + D-Mannose [cytosol]. D-mannose transport in via proton symport, encoded by AMETH_RS33895.

Genes: AMETH_RS30780, AMETH_RS25985, AMETH_RS19320, AMETH_RS33895